Cardiolipin Biosynthesis CL(13:0/a-15:0/17:0/17:0) (SMP0196466, PW198159)

Organism: Homo sapiens
Category: Metabolite Pathway / Metabolic

Summary:
Cardiolipin (CL) is an important component of the inner mitochondrial membrane where it constitutes about 20% of the total lipid composition. It is essential for the optimal function of numerous enzymes that are involved in mitochondrial energy metabolism (Wikipedia). Cardiolipin biosynthesis occurs mainly in the mitochondria, but there also exists an alternative synthesis route for CDP-diacylglycerol that takes place in the endoplasmic reticulum. This second route may supplement this pathway. All membrane-localized enzymes are coloured dark green in the image. First, dihydroxyacetone phosphate (or glycerone phosphate) from glycolysis is used by the cytosolic enzyme glycerol-3-phosphate dehydrogenase [NAD(+)] to synthesize sn-glycerol 3-phosphate. Second, the mitochondrial outer membrane enzyme glycerol-3-phosphate acyltransferase esterifies an acyl-group to the sn-1 position of sn-glycerol 3-phosphate to form 1-acyl-sn-glycerol 3-phosphate (lysophosphatidic acid or LPA). Third, the enzyme 1-acyl-sn-glycerol-3-phosphate acyltransferase converts LPA into phosphatidic acid (PA or 1,2-diacyl-sn-glycerol 3-phosphate) by esterifying an acyl-group to the sn-2 position of the glycerol backbone. PA is then transferred to the inner mitochondrial membrane to continue cardiolipin synthesis. Fourth, magnesium-dependent phosphatidate cytidylyltransferase catalyzes the conversion of PA into CDP-diacylglycerol. Fifth, CDP-diacylglycerol--glycerol-3-phosphate 3-phosphatidyltransferase synthesizes phosphatidylglycerophosphate (PGP). Sixth, phosphatidylglycerophosphatase and protein-tyrosine phosphatase dephosphorylates PGP to form phosphatidylglycerol (PG). Last, cardiolipin synthase catalyzes the synthesis of cardiolipin by transferring a phosphatidyl group from a second CDP-diacylglycerol to PG. It requires a divalent metal cation cofactor.

References:
PMID 16678169, PMID 21173190, PMID 22409430, PMID 18238778, PMID 16460752, PMID 24549054, PMID 7772607, PMID 14702039, PMID 17974005